Path2Models BMID000000140863: Pyrimidine metabolism
Organism: Dichelobacter nodosus (strain VCS1703A)
54 reactions and 57 genes.
The model assigns no subsystems; reactions are grouped by the KEGG pathway of their KEGG reaction, so a group may be only a fragment of its pathway. Arrows are two-way because the pipeline did not curate directions.

reaction | equation | compartment | EC | gene rule | PMID
ATP:UMP phosphotransferase | UDP + ADP ⇌ ATP + UMP(2-) | intracellular | 2.7.4.14, 2.7.4.22, 2.7.4.25, 2.7.4.4 | pyrH [DNO_0721] or cmk [DNO_0112] or MetaCyc_GHHS_721_MONOMER or MetaCyc_GHHS_112_MONOMER | -
UMP:diphosphate phospho-alpha-D-ribosyltransferase | uracil + 5-phosphoribosyl diphosphate ⇌ diphosphate(3-) + UMP(2-) | intracellular | 2.4.2.9 | upp [DNO_0586] or MetaCyc_GHHS_586_MONOMER | -
Orotidine-5'-phosphate:diphosphate phospho-alpha-D-ribosyl-transferase | orotate + 5-phosphoribosyl diphosphate ⇌ diphosphate(3-) + orotidine 5'-phosphate(3-) | intracellular | 2.4.2.10 | pyrE [DNO_0919] or MetaCyc_GHHS_915_MONOMER | -
orotidine-5'-phosphate carboxy-lyase (UMP-forming) | H(+) + orotidine 5'-phosphate(3-) ⇌ CO(2) + UMP(2-) | intracellular | 4.1.1.23 | pyrF [DNO_0564] or MetaCyc_GHHS_564_MONOMER | -
Uridine 5'-monophosphate phosphohydrolase | H2O + UMP(2-) ⇌ uridine + phosphate | intracellular | 3.1.3.1, 3.1.3.2, 3.1.3.25, 3.1.3.31, 3.1.3.5, 3.1.4.16 | surE [DNO_0959] | -
GTP:uridine 5'-phosphotransferase | H(+) + uridine + GTP ⇌ H(+) + GDP(2-) + UMP(2-) | intracellular | 2.7.1.48 | - | -
GTP:cytidine 5'-phosphotransferase | H(+) + cytidine + GTP ⇌ H(+) + GDP(2-) + CMP | intracellular | 2.7.1.-, 2.7.1.48 | - | -
Uridine triphosphate pyrophosphohydrolase | H(+) + diphosphate(3-) + UMP(2-) ⇌ UTP (3-) + H2O | intracellular | 3.1.3.31, 3.1.4.1, 3.6.1.19, 3.6.1.23, 3.6.1.8, 3.6.1.9 | rdgB [DNO_0663] | -
UTP:RNA uridylyltransferase | diphosphate(3-) + A 3'-phosphopolynucleotide ⇌ UTP (3-) + A 3'-phosphopolynucleotide | intracellular | 2.7.7.48, 2.7.7.52, 2.7.7.6 | rpoZ [DNO_1021] or DNO_RS06165 [DNO_1251] or rpoC [DNO_1281] or rpoB [DNO_1282] | -
polyribonucleotide:phosphate uridylyltransferase | UDP + A 3'-phosphopolynucleotide ⇌ A 3'-phosphopolynucleotide + phosphate | intracellular | 2.7.7.8 | pnp [DNO_1047] | -
CTP:RNA cytidylyltransferase (DNA-directed) | A 3'-phosphopolynucleotide + CTP(3-) ⇌ diphosphate(3-) + A 3'-phosphopolynucleotide | intracellular | 2.7.7.48, 2.7.7.6 | rpoZ [DNO_1021] or DNO_RS06165 [DNO_1251] or rpoC [DNO_1281] or rpoB [DNO_1282] | -
polyribonucleotide:phosphate cytidylyltransferase | CDP + A 3'-phosphopolynucleotide ⇌ A 3'-phosphopolynucleotide + phosphate | intracellular | 2.7.7.8 | pnp [DNO_1047] | -
Deoxycytidine triphosphate:DNA deoxynucleotidyltransferase (DNA-directed) | diphosphate(3-) + DNA ⇌ dCTP(3-) + DNA | intracellular | 2.7.7.7 | dnaN [DNO_0002] or polA [DNO_0206] or holA [DNO_0244] or DNO_RS02210 [DNO_0457] or dnaE [DNO_0688] or dnaQ [DNO_0906] or dnaX [DNO_0955] or DNO_RS05990 [DNO_1214] | -
2'-Deoxyuridine 5'-triphosphate:oxydized-thioredoxin 2'-oxidoreductase | thioredoxin + CTP(3-) ⇌ thioredoxin disulfide + H2O + dCTP(3-) | intracellular | 1.17.4.2 | nrdD [DNO_0910] | -
dCTP aminohydrolase | H(+) + H2O + dCTP(3-) ⇌ NH4(+) + dUTP(3-) | intracellular | 3.5.4.13, 3.5.4.14 | dcd [DNO_0507] or MetaCyc_GHHS_507_MONOMER | -
2'-Deoxyuridine 5'-triphosphate:oxydized-thioredoxin 2'-oxidoreductase | thioredoxin disulfide + H2O + dUTP(3-) ⇌ UTP (3-) + thioredoxin | intracellular | 1.17.4.2 | nrdD [DNO_0910] | -
2'-Deoxyuridine 5'-diphosphate:oxidized-thioredoxin 2'-oxidoreductase | thioredoxin + UDP ⇌ thioredoxin disulfide + H2O + dUDP | intracellular | 1.17.4.1 | DNO_RS02960 [DNO_0607] or DNO_RS02965 [DNO_0608] or MetaCyc_GHHS_607_MONOMER or MetaCyc_GHHS_608_MONOMER | -
ATP:dUMP phosphotransferase | dUDP + ADP ⇌ dUMP + ATP | intracellular | 2.7.4.14, 2.7.4.22, 2.7.4.25, 2.7.4.4, 2.7.4.9, 2.7.4.- | tmk [DNO_1213] | -
dUTP nucleotidohydrolase | H2O + dUTP(3-) ⇌ H(+) + diphosphate(3-) + dUMP | intracellular | 3.6.1.19, 3.6.1.23 | dut [DNO_0824] or rdgB [DNO_0663] or MetaCyc_GHHS_821_MONOMER | -
5,10-Methylenetetrahydrofolate:dUMP C-methyltransferase | (6R)-5,10-methylenetetrahydrofolate + dUMP ⇌ dTMP + dihydrofolate(2-) | intracellular | 2.1.1.45 | DNO_RS02775 [DNO_0569] or MetaCyc_GHHS_569_MONOMER | -
ATP:dTMP phosphotransferase | dTDP + ADP ⇌ dTMP + ATP | intracellular | 2.7.4.12, 2.7.4.9 | tmk [DNO_1213] or MetaCyc_GHHS_1210_MONOMER | -
Thymidylate 5'-phosphohydrolase | H2O + dTMP ⇌ thymidine + phosphate | intracellular | 3.1.3.35, 3.1.3.5 | surE [DNO_0959] | -
thymidine:phosphate deoxy-alpha-D-ribosyltransferase | thymidine + phosphate ⇌ thymine + 2-deoxy-alpha-D-ribose 1-phosphate(2-) | intracellular | 2.4.2.2, 2.4.2.4 | deoA [DNO_0908] or MetaCyc_GHHS_905_MONOMER | -
deoxyuridine:orthophosphate 2-deoxy-D-ribosyltransferase | 2'-deoxyuridine + phosphate ⇌ uracil + 2-deoxy-alpha-D-ribose 1-phosphate(2-) | intracellular | 2.4.2.1, 2.4.2.2, 2.4.2.23, 2.4.2.4 | deoD [DNO_0699] or deoA [DNO_0908] | -
uracil hydro-lyase (adding D-ribose 5-phosphate;pseudouridine-5'-phosphate-forming) | H2O + pseudouridine 5'-phosphate(2-) ⇌ uracil + D-ribose 5-phosphate | intracellular | 3.2.-.-, 4.2.1.70 | MetaCyc_GHHS_27_MONOMER or MetaCyc_GHHS_294_MONOMER or MetaCyc_GHHS_479_MONOMER or MetaCyc_GHHS_584_MONOMER or MetaCyc_GHHS_1132_MONOMER or MetaCyc_GHHS_1308_MONOMER | -
Cytosine aminohydrolase | H(+) + H2O + cytosine ⇌ NH4(+) + uracil | intracellular | 3.5.4.1 | - | -
CTP aminohydrolase | H(+) + H2O + CTP(3-) ⇌ UTP (3-) + NH4(+) | intracellular | 3.5.4.13 | dcd [DNO_0507] | -
UTP:ammonia ligase (ADP-forming) | 2 H(+) + CTP(3-) + ADP + phosphate ⇌ UTP (3-) + NH4(+) + ATP | intracellular | 6.3.4.2 | DNO_RS01745 [DNO_0360] | -
Cytidine aminohydrolase | H(+) + H2O + cytidine ⇌ NH4(+) + uridine | intracellular | 3.5.4.5 | - | -
Uridine:phosphate alpha-D-ribosyltransferase | uridine + phosphate ⇌ uracil + alpha-D-ribose 1-phosphate(2-) | intracellular | 2.4.2.2, 2.4.2.3 | - | -
ATP:uridine 5'-phosphotransferase | H(+) + ADP + UMP(2-) ⇌ uridine + ATP | intracellular | 2.7.1.48 | - | -
UTP:L-glutamine amido-ligase (ADP-forming) | 2 H(+) + CTP(3-) + ADP + L-glutamate + phosphate ⇌ UTP (3-) + H2O + ATP + L-glutamine zwitterion | intracellular | 6.3.4.2 | DNO_RS01745 [DNO_0360] or MetaCyc_GHHS_360_MONOMER | -
hydrogen-carbonate:L-glutamine amido-ligase (ADP-forming, carbamate-phosphorylating) | H2O + 2 ATP + L-glutamine zwitterion + bicarbonate ⇌ 2 H(+) + carbamoyl phosphate(2-) + 2 ADP + L-glutamate + phosphate | intracellular | 6.3.5.5 | - | -
carbamoyl-phosphate:L-aspartate carbamoyltransferase | H(+) + N-carbamoyl-L-aspartate(2-) + phosphate ⇌ carbamoyl phosphate(2-) + L-aspartate(1-) | intracellular | 2.1.3.2 | pyrB [DNO_0490] or MetaCyc_GHHS_490_MONOMER | -
ATP:UDP phosphotransferase | H(+) + UDP + ATP ⇌ UTP (3-) + ADP | intracellular | 2.7.4.6 | - | -
ATP:thymidine 5'-phosphotransferase | H(+) + dTMP + ADP ⇌ ATP + thymidine | intracellular | 2.7.1.21 | - | -
deoxythymidine triphosphate:DNA deoxynucleotidyltransferase (DNA-directed) | diphosphate(3-) + DNA ⇌ dTTP(3-) + DNA | intracellular | 2.7.7.7 | dnaN [DNO_0002] or polA [DNO_0206] or holA [DNO_0244] or DNO_RS02210 [DNO_0457] or dnaE [DNO_0688] or dnaQ [DNO_0906] or dnaX [DNO_0955] or DNO_RS05990 [DNO_1214] | -
ATP:dTDP phosphotransferase | H(+) + dTDP + ATP ⇌ dTTP(3-) + ADP | intracellular | 2.7.4.6 | - | -
ATP:dUDP phosphotransferase | H(+) + ATP + dUDP ⇌ dUTP(3-) + ADP | intracellular | 2.7.4.6 | - | -
NADPH:oxidized-thioredoxin oxidoreductase | H(+) + thioredoxin disulfide + NADPH ⇌ thioredoxin + NADP(+) | intracellular | 1.6.4.5, 1.8.1.9 | trxB [DNO_1099] or MetaCyc_GHHS_1096_MONOMER | -
2'-Deoxycytidine diphosphate:oxidized-thioredoxin 2'-oxidoreductase | thioredoxin + CDP ⇌ thioredoxin disulfide + H2O + dCDP | intracellular | 1.17.4.1 | DNO_RS02960 [DNO_0607] or DNO_RS02965 [DNO_0608] | -
ATP:dCMP phosphotransferase | dCDP + ADP ⇌ dCMP(2-) + ATP | intracellular | 2.7.4.14, 2.7.4.25, 2.7.4.- | cmk [DNO_0112] or MetaCyc_GHHS_112_MONOMER | -
2'-Deoxycytidine 5'-monophosphate phosphohydrolase | H2O + dCMP(2-) ⇌ 2'-deoxycytidine + phosphate | intracellular | 3.1.3.-, 3.1.3.5 | surE [DNO_0959] | -
dCDP nucleotidohydrolase | H2O + dCDP ⇌ H(+) + dCMP(2-) + phosphate | intracellular | 3.6.1.12, 3.6.1.15, 3.6.1.19, 3.6.1.6, 3.6.1.9 | cmk [DNO_0112] | -
ATP:dCDP phosphotransferase | H(+) + ATP + dCDP ⇌ dCTP(3-) + ADP | intracellular | 2.7.4.6 | - | -
(S)-dihydroorotate:fumarate oxidoreductase | orotate + succinate(2-) ⇌ (S)-dihydroorotate + fumarate(2-) | intracellular | 1.3.98.1 | DNO_RS03265 [DNO_0669] or MetaCyc_GHHS_669_MONOMER | -
(S)-dihydroorotate amidohydrolase | H2O + (S)-dihydroorotate ⇌ H(+) + N-carbamoyl-L-aspartate(2-) | intracellular | 3.5.2.3 | pyrC [DNO_0657] or MetaCyc_GHHS_657_MONOMER | -
(S)-dihydroorotate:quinone oxidoreductase | orotate + a quinol ⇌ a quinone + (S)-dihydroorotate | intracellular | 1.3.5.2 | DNO_RS03265 [DNO_0669] | -
(S)-dihydroorotate:NAD+ oxidoreductase | H(+) + NADH(2-) + orotate ⇌ (S)-dihydroorotate + NAD(+) | intracellular | 1.3.1.14, 1.3.3.2, 1.3.99.11 | DNO_RS03265 [DNO_0669] or MetaCyc_GHHS_669_MONOMER | -
ATP:CMP phosphotransferase | CDP + ADP ⇌ ATP + CMP | intracellular | 2.7.4.14, 2.7.4.25, 2.7.4.3 | cmk [DNO_0112] or MetaCyc_GHHS_112_MONOMER | -
Cytidine-5'-monophosphate phosphohydrolase | H2O + CMP ⇌ cytidine + phosphate | intracellular | 3.1.3.1, 3.1.3.2, 3.1.3.5 | surE [DNO_0959] | -
ATP:cytidine 5'-phosphotransferase | H(+) + CMP + ADP ⇌ ATP + cytidine | intracellular | 2.7.1.-, 2.7.1.48, 2.7.1.76 | - | -
ATP:pseudouridine 5'-phosphotransferase | H(+) + pseudouridine 5'-phosphate(2-) + ADP ⇌ ATP + pseudouridine | intracellular | 2.7.1.83 | - | -
ATP:CDP phosphotransferase | H(+) + CDP + ATP ⇌ CTP(3-) + ADP | intracellular | 2.7.4.3, 2.7.4.6 | - | -

Genes: DNO_RS02960, DNO_RS02965, MetaCyc_GHHS_607_MONOMER, MetaCyc_GHHS_608_MONOMER, pyrH, cmk, MetaCyc_GHHS_721_MONOMER, MetaCyc_GHHS_112_MONOMER, pyrB, MetaCyc_GHHS_490_MONOMER, pyrC, MetaCyc_GHHS_657_MONOMER, DNO_RS03265, MetaCyc_GHHS_669_MONOMER, pyrE, MetaCyc_GHHS_915_MONOMER, pnp, rpoZ, DNO_RS06165, rpoC, rpoB, dcd, DNO_RS01745, MetaCyc_GHHS_360_MONOMER, upp, MetaCyc_GHHS_586_MONOMER, surE, trxB, MetaCyc_GHHS_1096_MONOMER, nrdD, MetaCyc_GHHS_507_MONOMER, dnaN, polA, holA, DNO_RS02210, dnaE, dnaQ, dnaX, DNO_RS05990, dut, rdgB, MetaCyc_GHHS_821_MONOMER, tmk, deoD, deoA, DNO_RS02775, MetaCyc_GHHS_569_MONOMER, MetaCyc_GHHS_1210_MONOMER, MetaCyc_GHHS_905_MONOMER, pyrF, MetaCyc_GHHS_564_MONOMER, MetaCyc_GHHS_27_MONOMER, MetaCyc_GHHS_294_MONOMER, MetaCyc_GHHS_479_MONOMER, MetaCyc_GHHS_584_MONOMER, MetaCyc_GHHS_1132_MONOMER, MetaCyc_GHHS_1308_MONOMER